A KEGG organism pathway
Organism: Xanthomonas citri pv. citri UI7 (Prokaryotes > Bacteria > other Gammaproteobacteria > Xanthomonas)
The steps and any description are KEGG's general ones. This genome's genes are matched to them by orthology.

## Reactions
* D-Glucose 1-phosphate => dTDP-glucose. dTTP + D-Glucose 1-phosphate <=> Diphosphate + dTDP-glucose (R02328, EC 2.7.7.24). Catalysed by glucose-1-phosphate thymidylyltransferase: J159_03741.
* dTDP-glucose => dTDP-4-oxo-6-deoxy-D-glucose. dTDP-glucose <=> dTDP-4-oxo-6-deoxy-D-glucose + H2O (R06513, EC 4.2.1.46). Catalysed by dTDP-glucose 4,6-dehydratase: J159_03742.

Name of this pathway: Acarbose and validamycin biosynthesis - Xanthomonas citri pv. citri UI7
KEGG pathway xcu00525
Class: Metabolism > Biosynthesis of other secondary metabolites
